Generated by homology with MetaCyc database (JunGeng/Microbiota-D3): genome-scale metabolic model of Oribacterium sinus F0268
File Oribacterium_sinus_F0268_Metacyc.xml in the GitHub repository JunGeng/Microbiota-D3.
This file was generated using the exportModel function in RAVEN Toolbox 2.0 and OutputSBML in libSBML

The model has 561 reactions, 793 metabolites and 539 genes. Metabolites by compartment: system 793.

Subsystems (reactions, genes):
- Reactions with no subsystem: 200, 231
- tRNA charging: 19, 21
- Bifidobacterium shunt: 10, 11
- heterolactic fermentation: 10, 11
- glycolysis III (from glucose): 10, 12
- gluconeogenesis I: 9, 9
- glycolysis I (from glucose 6-phosphate): 9, 10
- purine nucleobases degradation II (anaerobic): 8, 9
- folate transformations II: 8, 8
- glycolysis II (from fructose 6-phosphate): 8, 9
- glycolysis IV (plant cytosol): 8, 9
- gluconeogenesis II (Methanobacterium thermoautotrophicum): 8, 9
- methylerythritol phosphate pathway I: 7, 7
- gluconeogenesis III: 7, 7
- superpathway of glucose and xylose degradation: 6, 6
- methylerythritol phosphate pathway II: 6, 6
- L-tryptophan biosynthesis: 6, 8
- N10-formyl-tetrahydrofolate biosynthesis: 6, 7
- folate transformations I: 6, 7
- formaldehyde assimilation III (dihydroxyacetone cycle): 6, 6
- glycerol degradation to butanol: 6, 6
- glycolysis V (Pyrococcus): 6, 7
- molybdenum cofactor biosynthesis: 6, 7
- L-lysine biosynthesis VI: 6, 6
- UDP-N-acetylmuramoyl-pentapeptide biosynthesis II (lysine-containing): 6, 6
- Entner-Doudoroff pathway III (semi-phosphorylative): 5, 5
- purine nucleobases degradation I (anaerobic): 5, 8
- reductive acetyl coenzyme A pathway I (homoacetogenic bacteria): 5, 5
- Calvin-Benson-Bassham cycle: 5, 5
- L-lysine biosynthesis I: 5, 5
- L-lysine biosynthesis II: 5, 5
- Rubisco shunt: 5, 5
- purine ribonucleosides degradation: 4, 2
- guanosine ribonucleotides de novo biosynthesis: 4, 4
- L-methionine biosynthesis I: 4, 4
- UDP-N-acetyl-D-galactosamine biosynthesis II: 4, 5
- 1,3-propanediol biosynthesis (engineered): 4, 6
- glycogen degradation I: 4, 5
- sucrose degradation III (sucrose invertase): 4, 5
- Entner-Doudoroff pathway II (non-phosphorylative): 4, 4
- Entner-Doudoroff pathway I: 4, 4
- sucrose biosynthesis I (from photosynthesis): 4, 4
- D-galactose degradation I (Leloir pathway): 4, 4
- D-galactose degradation V (Leloir pathway): 4, 4
- mixed acid fermentation: 4, 4
- L-isoleucine biosynthesis I (from threonine): 4, 6
- GDP-D-glycero-alpha-D-manno-heptose biosynthesis: 4, 4
- formaldehyde assimilation II (assimilatory RuMP Cycle): 4, 5
- pyrimidine deoxyribonucleotides biosynthesis from CTP: 4, 3
- dTDP-L-rhamnose biosynthesis: 4, 4
- UMP biosynthesis III: 4, 6
- L-lysine biosynthesis III: 4, 4
- type I lipoteichoic acid biosynthesis (S. aureus): 4, 5
- chorismate biosynthesis from 3-dehydroquinate: 4, 4
- type IV lipoteichoic acid biosynthesis (S. pneumoniae): 4, 4
- bile acids degradation: 4, 2
- (5Z)-dodecenoate biosynthesis I: 4, 5
- (5Z)-dodecenoate biosynthesis II: 4, 5
- myo-inositol degradation I: 4, 4
- fosfomycin biosynthesis: 4, 3
- peptidoglycan biosynthesis II (staphylococci): 4, 4
- 1-butanol autotrophic biosynthesis (engineered): 4, 4
- UDP-N-acetylmuramoyl-pentapeptide biosynthesis I (meso-diaminopimelate containing): 4, 4
- thiamine formation from pyrithiamine and oxythiamine (yeast): 4, 2
- thiamine salvage IV (yeast): 4, 2
- UDP-N-acetyl-D-glucosamine biosynthesis I: 3, 3
- UDP-N-acetyl-D-glucosamine biosynthesis II: 3, 4
- pyruvate fermentation to butanol I: 3, 3
- adenine and adenosine salvage III: 3, 2
- adenosine nucleotides degradation II: 3, 4
- adenosine nucleotides degradation I: 3, 4
- adenine salvage: 3, 5
- S-adenosyl-L-methionine cycle I: 3, 3
- guanosine nucleotides degradation III: 3, 5
- formaldehyde assimilation I (serine pathway): 3, 3
- CDP-diacylglycerol biosynthesis III: 3, 3
- glucosylglycerol biosynthesis: 3, 4
- partial TCA cycle (obligate autotrophs): 3, 4
- sucrose biosynthesis II: 3, 4
- starch biosynthesis: 3, 4
- fucose degradation: 3, 3
- nucleoside and nucleotide degradation (archaea): 3, 2
- stachyose degradation: 3, 4
- incomplete reductive TCA cycle: 3, 3
- sucrose degradation II (sucrose synthase): 3, 3
- sucrose degradation IV (sucrose phosphorylase): 3, 3
- formate assimilation into 5,10-methylenetetrahydrofolate: 3, 2
- tRNA-uridine 2-thiolation (bacteria): 3, 5
- thiazole biosynthesis I (facultative anaerobic bacteria): 3, 5
- thiazole biosynthesis II (aerobic bacteria): 3, 5
- pyrimidine deoxyribonucleotide phosphorylation: 3, 2
- pyrimidine deoxyribonucleotides de novo biosynthesis I: 3, 2
- pyrimidine deoxyribonucleotides de novo biosynthesis III: 3, 2
- pyrimidine deoxyribonucleotides de novo biosynthesis IV: 3, 2
- superpathway of pyrimidine deoxyribonucleotides de novo biosynthesis (E. coli): 3, 2
- dTDP-3-acetamido-3,6-dideoxy-alpha-D-glucose biosynthesis: 3, 3
- dTDP-3-acetamido-alpha-D-fucose biosynthesis: 3, 3
- dTDP-4-O-demethyl-beta-L-noviose biosynthesis: 3, 3
- dTDP-D-desosamine biosynthesis: 3, 3
- dTDP-D-ravidosamine and dTDP-4-acetyl-D-ravidosamine biosynthesis: 3, 3
- dTDP-L-daunosamine biosynthesis: 3, 3
- dTDP-N-acetylviosamine biosynthesis: 3, 3
- dTDP-alpha-D-mycaminose biosynthesis: 3, 3
- L-isoleucine biosynthesis III: 3, 5
- UMP biosynthesis I: 3, 3
- UMP biosynthesis II: 3, 3
- UDP-N-acetyl-beta-L-fucosamine biosynthesis: 3, 2
- purine deoxyribonucleosides degradation I: 3, 1
- cell-surface glycoconjugate-linked phosphocholine biosynthesis: 3, 2
- CDP-4-dehydro-3,6-dideoxy-D-glucose biosynthesis: 3, 3
- L-arginine biosynthesis I (via L-ornithine): 3, 3
- L-arginine biosynthesis II (acetyl cycle): 3, 3
- L-arginine biosynthesis IV (archaebacteria): 3, 3
- urea cycle: 3, 3
- adenosine ribonucleotides de novo biosynthesis: 3, 3
- L-cysteine biosynthesis VI (from L-methionine): 3, 3
- anhydromuropeptides recycling I: 3, 3
- dehydrophos biosynthesis: 3, 3
- phosalacine biosynthesis: 3, 3
- phosphinothricin tripeptide biosynthesis: 3, 3
- photosynthetic 3-hydroxybutanoate biosynthesis (engineered): 3, 3
- D-galactosamine and N-acetyl-D-galactosamine degradation: 3, 4
- N-acetyl-D-galactosamine degradation: 3, 4
- C4 photosynthetic carbon assimilation cycle, PEPCK type: 3, 3
- 3-hydroxypropanoate cycle: 3, 4
- 3-hydroxypropanoate/4-hydroxybutanate cycle: 3, 4
- fatty acid biosynthesis initiation I: 3, 4
- oleate biosynthesis IV (anaerobic): 3, 1
- L-selenocysteine biosynthesis I (bacteria): 3, 3
- streptomycin biosynthesis: 3, 3
- L-ornithine degradation II (Stickland reaction): 3, 3
- UDP-N-acetylmuramoyl-pentapeptide biosynthesis III (meso-diaminopimelate containing): 3, 3
- CMP-legionaminate biosynthesis I: 2, 2
- UDP-N-acetyl-D-galactosamine biosynthesis III: 2, 2
- 3,6-anhydro-alpha-L-galactopyranose degradation: 2, 2
- 4-deoxy-L-threo-hex-4-enopyranuronate degradation: 2, 2
- D-fructuronate degradation: 2, 2
- D-galacturonate degradation I: 2, 2
- inosine 5'-phosphate degradation: 2, 4
- L-methionine biosynthesis II (plants): 2, 2
- S-adenosyl-L-methionine cycle II: 2, 2
- guanosine nucleotides degradation II: 2, 4
- guanine and guanosine salvage: 2, 2
- tRNA-uridine 2-thiolation (yeast mitochondria): 2, 4
- purine deoxyribonucleosides salvage: 2, 2
- L-tryptophan degradation II (via pyruvate): 2, 2
- folate polyglutamylation: 2, 2
- glycine betaine degradation I: 2, 2
- photorespiration: 2, 4
- glycerol degradation V: 2, 2
- CDP-diacylglycerol biosynthesis I: 2, 2
- CDP-diacylglycerol biosynthesis II: 2, 2
- GDP-glucose biosynthesis: 2, 3
- glucose and glucose-1-phosphate degradation: 2, 3
- trehalose degradation I (low osmolarity): 2, 3
- trehalose degradation V: 2, 3
- glycogen biosynthesis I (from ADP-D-Glucose): 2, 3
- mycolyl-arabinogalactan-peptidoglycan complex biosynthesis: 2, 2
- superpathway of UDP-glucose-derived O-antigen building blocks biosynthesis: 2, 2
- D-galactose detoxification: 2, 2
- anaerobic energy metabolism (invertebrates, mitochondrial): 2, 2
- methylaspartate cycle: 2, 2
- reductive TCA cycle I: 2, 2
- reductive TCA cycle II: 2, 2
- superpathway of glyoxylate cycle and fatty acid degradation: 2, 2
- sucrose degradation I (sucrose phosphotransferase): 2, 3
- flavin biosynthesis I (bacteria and plants): 2, 1
- flavin biosynthesis III (fungi): 2, 1
- flavin biosynthesis IV (mammalian): 2, 1
- dTDP-6-deoxy-alpha-D-allose biosynthesis: 2, 2
- dTDP-D-beta-fucofuranose biosynthesis: 2, 2
- dTDP-D-forosamine biosynthesis: 2, 2
- dTDP-D-olivose, dTDP-D-oliose and dTDP-D-mycarose biosynthesis: 2, 2
- dTDP-L-megosamine biosynthesis: 2, 2
- dTDP-L-mycarose biosynthesis: 2, 2
- dTDP-L-olivose biosynthesis: 2, 2
- dTDP-N-acetylthomosamine biosynthesis: 2, 2
- dTDP-beta-L-4-epi-vancosamine biosynthesis: 2, 2
- dTDP-beta-L-digitoxose biosynthesis: 2, 2
- L-isoleucine biosynthesis II: 2, 4
- L-isoleucine biosynthesis IV: 2, 4
- UDP-N-acetyl-beta-L-quinovosamine biosynthesis: 2, 2
- 2'-deoxy-alpha-D-ribose 1-phosphate degradation: 2, 2
- purine deoxyribonucleosides degradation II: 2, 1
- D-arabinose degradation I: 2, 2
- pyrimidine ribonucleosides degradation: 2, 2
- pyrimidine ribonucleosides salvage II: 2, 2
- L-phenylalanine biosynthesis I: 2, 1
- L-tyrosine biosynthesis II: 2, 2
- phosphatidylcholine biosynthesis I: 2, 1
- plasmalogen biosynthesis: 2, 1
- L-citrulline degradation: 2, 2
- CMP phosphorylation: 2, 2
- cardiolipin biosynthesis I: 2, 2
- 3-dehydroquinate biosynthesis II (archaea): 2, 2
- L-homoserine biosynthesis: 2, 2
- L-methionine biosynthesis IV (archaea): 2, 2
- ectoine biosynthesis: 2, 2
- grixazone biosynthesis: 2, 2
- norspermidine biosynthesis: 2, 2
- spermidine biosynthesis II: 2, 2
- L-asparagine degradation III (mammalian): 2, 2
- L-arginine biosynthesis III (via N-acetyl-L-citrulline): 2, 2
- nitric oxide biosynthesis II (mammals): 2, 2
- myo-, chiro- and scyllo-inositol degradation: 2, 2
- adenine and adenosine salvage I: 2, 2
- autoinducer AI-2 biosynthesis I: 2, 2
- autoinducer AI-2 biosynthesis II (Vibrio): 2, 2
- N-acetylneuraminate and N-acetylmannosamine degradation I: 2, 2
- L-valine biosynthesis: 2, 4
- pyruvate fermentation to isobutanol (engineered): 2, 4
- UDP-N,N'-diacetylbacillosamine biosynthesis: 2, 2
- palmitoleate biosynthesis I (from (5Z)-dodec-5-enoate): 2, 2
- palmitate biosynthesis I (animals and fungi): 2, 3
- palmitate biosynthesis II (bacteria and plants): 2, 3
- 5-oxo-L-proline metabolism: 2, 3
- di-trans,poly-cis-undecaprenyl phosphate biosynthesis: 2, 2
- peptidoglycan biosynthesis IV (Enterococcus faecium): 2, 2
- 2-aminoethylphosphonate biosynthesis: 2, 2
- rhizocticin A and B biosynthesis: 2, 2
- ethylene biosynthesis V (engineered): 2, 2
- anaerobic energy metabolism (invertebrates, cytosol): 2, 2
- lipoate salvage II: 2, 2
- biotin-carboxyl carrier protein assembly: 2, 3
- glyoxylate assimilation: 2, 3
- octanoyl-[acyl-carrier protein] biosynthesis (mitochondria, yeast): 2, 3
- sucrose degradation V (sucrose alpha-glucosidase): 2, 3
- reductive monocarboxylic acid cycle: 2, 2
- glycine cleavage: 2, 3
- 8-amino-7-oxononanoate biosynthesis I: 2, 2
- UTP and CTP de novo biosynthesis: 2, 2
- L-selenocysteine biosynthesis II (archaea and eukaryotes): 2, 2
- queuosine biosynthesis: 2, 2
- pentose phosphate pathway (non-oxidative branch): 2, 2
- nicotine degradation I (pyridine pathway): 2, 1
- pyruvate fermentation to acetate IV: 2, 2
- superpathway of fermentation (Chlamydomonas reinhardtii): 2, 2
- L-proline biosynthesis II (from arginine): 2, 2
- hydroxymethylpyrimidine salvage: 2, 1
- thiamine salvage II: 2, 2
- galactitol degradation: 2, 3
- lactose and galactose degradation I: 2, 3
- chitin biosynthesis: 2, 2
- formaldehyde oxidation VII (THF pathway): 2, 1
- hydrogen sulfide biosynthesis II (mammalian): 1, 2
- L-lactaldehyde degradation (anaerobic): 1, 1
- pyruvate fermentation to lactate: 1, 1
- butanol and isobutanol biosynthesis (engineered): 1, 1
- pyruvate fermentation to butanol II (engineered): 1, 1
- D-glucosaminate degradation: 1, 1
- Entner-Doudoroff shunt: 1, 1
- bacimethrin and bacimethrin pyrophosphate biosynthesis: 1, 1
- [2Fe-2S] iron-sulfur cluster biosynthesis: 1, 2
- L-methionine biosynthesis III: 1, 1
- caffeine degradation III (bacteria, via demethylation): 1, 3
- guanosine nucleotides degradation I: 1, 3
- theophylline degradation: 1, 3
- 3,8-divinyl-chlorophyllide a biosynthesis II (anaerobic): 1, 1
- heme b biosynthesis II (anaerobic): 1, 1
- guanine and guanosine salvage II: 1, 1
- methylglyoxal degradation I: 1, 1
- glycine betaine degradation II (mammalian): 1, 1
- glycine biosynthesis I: 1, 1
- ethylene glycol degradation: 1, 1
- glycerol degradation II: 1, 1
- L-glutamate biosynthesis III: 1, 2
- nitrate reduction V (assimilatory): 1, 2
- nitrate reduction VI (assimilatory): 1, 2
- N-acetylglucosamine degradation I: 1, 1
- chitin degradation I (archaea): 1, 1
- chitin derivatives degradation: 1, 1
- trehalose degradation II (cytosolic): 1, 2
- trehalose degradation IV: 1, 2
- 2-O-alpha-mannosyl-D-glycerate degradation: 1, 1
- D-galactarate degradation I: 1, 1
- D-glucarate degradation I: 1, 1
- glycolate and glyoxylate degradation I: 1, 1
- ppGpp biosynthesis: 1, 1
- O-antigen building blocks biosynthesis (E. coli): 1, 1
- UDP-alpha-D-galactofuranose biosynthesis: 1, 1
- TCA cycle I (prokaryotic): 1, 1
- TCA cycle II (plants and fungi): 1, 1
- TCA cycle III (animals): 1, 1
- TCA cycle IV (2-oxoglutarate decarboxylase): 1, 1
- TCA cycle V (2-oxoglutarate:ferredoxin oxidoreductase): 1, 1
- TCA cycle VII (acetate-producers): 1, 1
- TCA cycle VIII (helicobacter): 1, 1
- pyruvate fermentation to propanoate I: 1, 1
- D-serine degradation: 1, 1
- L-cysteine degradation II: 1, 1
- L-serine degradation: 1, 1
- felinine and 3-methyl-3-sulfanylbutan-1-ol biosynthesis: 1, 1
- glutathione-mediated detoxification I: 1, 1
- L-cysteine biosynthesis III (from L-homocysteine): 1, 1
- L-methionine degradation II: 1, 1
- L-threonine degradation I: 1, 1
- hypoglycin biosynthesis: 1, 1
- lactate biosynthesis (archaea): 1, 1
- D-sorbitol degradation I: 1, 1
- mannitol cycle: 1, 1
- sucrose degradation VII (sucrose 3-dehydrogenase): 1, 1
- carbon tetrachloride degradation II: 1, 2
- ADP-L-glycero-beta-D-manno-heptose biosynthesis: 1, 1
- detoxification of reactive carbonyls in chloroplasts: 1, 1
- methylglyoxal degradation III: 1, 1
- putrescine degradation II: 1, 1
- flavin biosynthesis II (archaea): 1, 1
- pyrimidine ribonucleosides salvage III: 1, 1
- L-alanine biosynthesis III: 1, 3
- tRNA-uridine 2-thiolation (cytoplasmic): 1, 3
- tRNA-uridine 2-thiolation (mammalian mitochondria): 1, 3
- tRNA-uridine 2-thiolation (thermophilic bacteria): 1, 3
- D-allose degradation: 1, 1
- pyridoxal 5'-phosphate biosynthesis I: 1, 2
- pyrimidine deoxyribonucleotides de novo biosynthesis II: 1, 1
- DIBOA-glucoside biosynthesis: 1, 1
- nicotinate degradation III: 1, 2
- uracil degradation I (reductive): 1, 1
- CMP-diacetamido-8-epilegionaminic acid biosynthesis: 1, 1
- CMP-pseudaminate biosynthesis: 1, 1
- superpathway of UDP-N-acetylglucosamine-derived O-antigen building blocks biosynthesis: 1, 1
- tetrahydrofolate biosynthesis: 1, 1
- phosphatidate metabolism, as a signaling molecule: 1, 1
- guanosine deoxyribonucleotides de novo biosynthesis I: 1, 1
- guanosine deoxyribonucleotides de novo biosynthesis II: 1, 1
- alginate degradation: 1, 1
- D-arabinose degradation II: 1, 1
- 3-dehydroquinate biosynthesis I: 1, 1
- N6-L-threonylcarbamoyladenosine37-modified tRNA biosynthesis: 1, 1
- pyrimidine ribonucleosides salvage I: 1, 1
- pyrimidine deoxyribonucleosides degradation: 1, 1
- pyrimidine deoxyribonucleosides salvage: 1, 1
- L-phenylalanine biosynthesis II: 1, 1
- L-tyrosine biosynthesis I: 1, 1
- L-tyrosine biosynthesis III: 1, 1
- bacilysin biosynthesis: 1, 1
- salinosporamide A biosynthesis: 1, 1
- allantoin degradation IV (anaerobic): 1, 1
- guadinomine B biosynthesis: 1, 1
- tunicamycin biosynthesis: 1, 1
- homofuraneol biosynthesis: 1, 1
- furaneol and mesifurane biosynthesis: 1, 1
- lactose degradation III: 1, 1
- L-asparagine degradation I: 1, 1
- superpathway of L-aspartate and L-asparagine biosynthesis: 1, 1
- L-asparagine biosynthesis II: 1, 1
- 4-hydroxy-2(1H)-quinolone biosynthesis: 1, 3
- acridone alkaloid biosynthesis: 1, 3
- melibiose degradation: 1, 2
- inosine-5'-phosphate biosynthesis I: 1, 1
- inosine-5'-phosphate biosynthesis II: 1, 1
- inosine-5'-phosphate biosynthesis III: 1, 1
- (aminomethyl)phosphonate degradation: 1, 1
- adenine and adenosine salvage II: 1, 1
- glyphosate degradation III: 1, 1
- adenine and adenosine salvage V: 1, 1
- L-cysteine biosynthesis I: 1, 1
- N-acetylneuraminate and N-acetylmannosamine degradation II: 1, 1
- L-homocysteine biosynthesis: 1, 2
- pyruvate fermentation to (R)-acetoin I: 1, 3
- pyruvate fermentation to (R)-acetoin II: 1, 3
- pyruvate fermentation to (S)-acetoin: 1, 3
- protein N-glycosylation (bacterial): 1, 1
- protein O-glycosylation (Neisseria): 1, 1
- 2-acetamido-4-amino-2,4,6-trideoxy-alpha-D-galactosyl-diphospho-ditrans,octacis-undecaprenol biosynthesis: 1, 1
- UDP-N-acetyl-alpha-D-fucosamine biosynthesis: 1, 1
- UDP-N-acetyl-alpha-D-quinovosamine biosynthesis: 1, 1
- UDP-yelosamine biosynthesis: 1, 1
- lipoate biosynthesis and incorporation I: 1, 1
- lipoate biosynthesis and incorporation II: 1, 1
- lipoate biosynthesis and incorporation III (Bacillus): 1, 1
- 2-oxoisovalerate decarboxylation to isobutanoyl-CoA: 1, 2
- fatty acid elongation -- saturated: 1, 2
- gamma-glutamyl cycle: 1, 2
- cis-vaccenate biosynthesis: 1, 2
- glycine degradation (Stickland reaction): 1, 3
- fatty acid biosynthesis initiation II: 1, 1
- superpathway of fatty acid biosynthesis initiation (E. coli): 1, 1
- gondoate biosynthesis (anaerobic): 1, 1
- NADH repair: 1, 1
- pyruvate decarboxylation to acetyl CoA: 1, 2
- C4 photosynthetic carbon assimilation cycle, NAD-ME type: 1, 1
- L-aspartate biosynthesis: 1, 1
- L-aspartate degradation I: 1, 1
- L-aspartate degradation II: 1, 1
- L-glutamate degradation II: 1, 1
- candicidin biosynthesis: 1, 2
- lipoate salvage I: 1, 2
- xyloglucan degradation II (exoglucanase): 1, 1
- fatty acid biosynthesis (plant mitochondria): 1, 1
- mupirocin biosynthesis: 1, 1
- L-glutamate degradation VII (to butanoate): 1, 1
- isopropanol biosynthesis (engineered): 1, 1
- pyruvate fermentation to acetate I: 1, 1
- pyruvate fermentation to acetate III: 1, 1
- pyruvate fermentation to acetate VI: 1, 1
- pyruvate fermentation to acetate VII: 1, 1
- pyruvate fermentation to acetone: 1, 1
- pyruvate fermentation to butanoate: 1, 1
- pyruvate fermentation to ethanol III: 1, 1
- pyruvate fermentation to hexanol (engineered): 1, 1
- glycine biosynthesis II: 1, 2
- methanofuran biosynthesis: 1, 1
- thioredoxin pathway: 1, 2
- gallate biosynthesis: 1, 1
- quinate degradation I: 1, 1
- quinate degradation II: 1, 1
- melamine degradation: 1, 1
- 2-oxoglutarate decarboxylation to succinyl-CoA: 1, 2
- choline biosynthesis III: 1, 1
- phosphatidylcholine biosynthesis II: 1, 1
- acetan biosynthesis: 1, 1
- xanthan biosynthesis: 1, 1
- juvenile hormone III biosynthesis I: 1, 1
- sulfur reduction III: 1, 1
- tetrapyrrole biosynthesis I (from glutamate): 1, 1
- glutathione-mediated detoxification II: 1, 1
- glutaminyl-tRNAgln biosynthesis via transamidation: 1, 1
- mucin core 1 and core 2 O-glycosylation: 1, 1
- cis-zeatin biosynthesis: 1, 1
- L-valine degradation I: 1, 2
- beta-alanine degradation I: 1, 1
- beta-alanine degradation II: 1, 1
- propanoyl-CoA degradation II: 1, 1
- L-homomethionine biosynthesis: 1, 1
- L-leucine degradation I: 1, 2
- poly(3-O-beta-D-glucopyranosyl-N-acetylgalactosamine 1-phosphate) wall teichoic acid biosynthesis: 1, 1
- vancomycin resistance II: 1, 1
- fructose degradation: 1, 1
- L-glutamate degradation V (via hydroxyglutarate): 1, 1
- thymine degradation: 1, 1
- arsenate detoxification III (mycothiol): 1, 1
- L-glutamate biosynthesis I: 1, 2
- L-glutamine degradation II: 1, 2
- arsenate detoxification II (glutaredoxin): 1, 1
- 2,4-dinitrotoluene degradation: 1, 1
- ATP biosynthesis: 1, 6
- adenosylcobalamin salvage from cobalamin: 1, 2
- cobalamin salvage (eukaryotic): 1, 2
- alginate biosynthesis II (bacterial): 1, 1
- D-erythronate degradation I: 1, 1
- jasmonoyl-L-isoleucine inactivation: 1, 2
- L-isoleucine degradation I: 1, 2
- poly(ribitol phosphate) wall teichoic acid biosynthesis I (B. subtilis): 1, 1
- poly(glycerol phosphate) wall teichoic acid biosynthesis: 1, 1
- pentose phosphate pathway (partial): 1, 1
- ribose phosphorylation: 1, 2
- 5,6-dimethylbenzimidazole biosynthesis I (aerobic): 1, 1
- roseoflavin biosynthesis: 1, 1
- oleandomycin activation/inactivation: 1, 2
- L-rhamnose degradation I: 1, 1
- D-threitol degradation: 1, 1
- erythritol degradation II: 1, 1
- pyrimidine nucleobases salvage I: 1, 1
- UDP-alpha-D-galactose biosynthesis: 1, 1
- colanic acid building blocks biosynthesis: 1, 1
- UDP-N-acetyl-D-galactosamine biosynthesis I: 1, 1
- teichuronic acid biosynthesis (B. subtilis 168): 1, 1
- pyruvate fermentation to ethanol I: 1, 1
- Methanobacterium thermoautotrophicum biosynthetic metabolism: 1, 1
- L-arginine degradation VI (arginase 2 pathway): 1, 1
- L-proline biosynthesis I: 1, 1
- L-proline biosynthesis III: 1, 1
- 4-amino-2-methyl-5-diphosphomethylpyrimidine biosynthesis: 1, 1
- 4-amino-2-methyl-5-diphosphomethylpyrimidine biosynthesis (yeast): 1, 1
- L-threonine biosynthesis: 1, 1
- L-threonine degradation V: 1, 1
- propanoyl CoA degradation I: 1, 1
- thiamine diphosphate biosynthesis IV (eukaryotes): 1, 1
- L-phenylalanine biosynthesis III (cytosolic, plants): 1, 1
- ethylene biosynthesis III (microbes): 1, 2
- reactive oxygen species degradation: 1, 2
- superoxide radicals degradation: 1, 2
- UDP-alpha-D-glucose biosynthesis I: 1, 1
- glycogen biosynthesis III (from alpha-maltose 1-phosphate): 1, 1
- glycogen degradation II: 1, 1
- starch degradation III: 1, 1
- starch degradation V: 1, 1
- FR-900098 and FR-33289 antibiotics biosynthesis: 1, 1
- cardiolipin biosynthesis II: 1, 1
- cardiolipin biosynthesis III: 1, 1
- phosphatidylglycerol biosynthesis I (plastidic): 1, 1
- phosphatidylglycerol biosynthesis II (non-plastidic): 1, 1
- L-lysine fermentation to acetate and butanoate: 1, 1
- acetate and ATP formation from acetyl-CoA I: 1, 1
- acetylene degradation: 1, 1
- ethanolamine utilization: 1, 1
- gallate degradation III (anaerobic): 1, 1
- methanogenesis from acetate: 1, 1
- pyruvate fermentation to acetate II: 1, 1
- sulfoacetaldehyde degradation I: 1, 1
- sulfolactate degradation II: 1, 1
- 1,5-anhydrofructose degradation: 1, 1
- D-sorbitol biosynthesis I: 1, 1
- GDP-mannose biosynthesis: 1, 1
- formaldehyde oxidation I: 1, 1
- sucrose biosynthesis III: 1, 1
- coenzyme A biosynthesis I (prokaryotic): 1, 1
- coenzyme A biosynthesis II (eukaryotic): 1, 1
- methylgallate degradation: 1, 1
- protocatechuate degradation I (meta-cleavage pathway): 1, 1
- syringate degradation: 1, 1
- L-citrulline biosynthesis: 1, 1
- fatty acid beta-oxidation I: 1, 1
- fatty acid beta-oxidation II (peroxisome): 1, 1
- fatty acid beta-oxidation VI (peroxisome): 1, 1
- methyl ketone biosynthesis (engineered): 1, 1
- homocysteine and cysteine interconversion: 1, 1
- 2'-deoxymugineic acid phytosiderophore biosynthesis: 1, 1
- L-methionine degradation I (to L-homocysteine): 1, 1
- S-adenosyl-L-methionine biosynthesis: 1, 1
- ethylene biosynthesis I (plants): 1, 1
- NAD salvage pathway II (PNC IV cycle): 1, 1
- nicotine degradation III (VPP pathway): 1, 1
- aliphatic glucosinolate biosynthesis, side chain elongation cycle: 1, 1
- NAD phosphorylation and dephosphorylation: 1, 1
- NAD phosphorylation and transhydrogenation: 1, 1
- NAD/NADH phosphorylation and dephosphorylation: 1, 1
- NAD/NADP-NADH/NADPH cytosolic interconversion (yeast): 1, 1
- NAD/NADP-NADH/NADPH mitochondrial interconversion (yeast): 1, 1
- myo-inositol degradation II: 1, 1
- peptidoglycan maturation (meso-diaminopimelate containing): 1, 2
- S-methyl-5'-thioadenosine degradation I: 1, 1
- S-methyl-5'-thioadenosine degradation IV: 1, 1
- L-histidine degradation III: 1, 1
- tetrahydrofolate salvage from 5,10-methenyltetrahydrofolate: 1, 1
- 3-hydroxy-L-homotyrosine biosynthesis: 1, 1
- C4 photosynthetic carbon assimilation cycle, NADP-ME type: 1, 1